Purine synthesis in Bacteroides dorei ERR2221252
Subsystem of AGORA2 Bacteroides dorei ERR2221252, a genome-scale metabolic model of Bacteroides dorei ERR2221252, version 2.01. It holds 12 reactions and 12 genes.

reaction | equation | compartment | EC | gene rule | PMID
adenylsuccinate lyase | N6-(1,2-Dicarboxyethyl)-AMP <=> AMP + Fumarate | cytosol | 4.3.2.2 | ERR2221252.contigs.RAST.CDS.1857 | -
adenylosuccinate lyase | (S)-2-[5-Amino-1-(5-phospho-D-ribosyl)imidazole-4-carboxamido]succinate <=> 5-Amino-1-(5-Phospho-D-ribosyl)imidazole-4-carboxamide + Fumarate | cytosol | 4.3.2.2 | ERR2221252.contigs.RAST.CDS.1857 | -
Phosphoribosylaminoimidazolecarboxamide Formyltransferase | 10-Formyltetrahydrofolate + 5-Amino-1-(5-Phospho-D-ribosyl)imidazole-4-carboxamide <=> 5-Formamido-1-(5-phospho-D-ribosyl)imidazole-4-carboxamide + 5,6,7,8-Tetrahydrofolate | cytosol | 2.1.2.3 | (ERR2221252.contigs.RAST.CDS.1559 or ERR2221252.contigs.RAST.CDS.1926) and (ERR2221252.contigs.RAST.CDS.1559 or ERR2221252.contigs.RAST.CDS.1926) | -
IMP Cyclohydrolase | H2O + IMP <=> 5-Formamido-1-(5-phospho-D-ribosyl)imidazole-4-carboxamide | cytosol | 2.1.2.3, 3.5.4.10 | (ERR2221252.contigs.RAST.CDS.1559 or ERR2221252.contigs.RAST.CDS.1926) and (ERR2221252.contigs.RAST.CDS.1926 or ERR2221252.contigs.RAST.CDS.1559) | -
Glutamine Phosphoribosyldiphosphate Amidotransferase | L-glutamine + H2O + 5-Phospho-alpha-D-ribose 1-diphosphate => L-glutamate + Diphosphate + 5-Phospho-beta-D-ribosylamine | cytosol | 2.4.2.14 | ERR2221252.contigs.RAST.CDS.687 or ERR2221252.contigs.RAST.CDS.1361 | -
phosphoribosylglycinamide synthetase | ATP + Glycine + 5-Phospho-beta-D-ribosylamine => ADP + N1-(5-Phospho-D-ribosyl)glycinamide + H+ + phosphate | cytosol | 6.3.4.13 | ERR2221252.contigs.RAST.CDS.4638 | -
phosphoribosylglycinamide formyltransferase, irreversible | 10-Formyltetrahydrofolate + N1-(5-Phospho-D-ribosyl)glycinamide => N2-Formyl-N1-(5-phospho-D-ribosyl)glycinamide + H+ + 5,6,7,8-Tetrahydrofolate | cytosol | 2.1.2.2 | ERR2221252.contigs.RAST.CDS.4581 | -
Phosphoribosylformylglycinamidine Synthase | ATP + N2-Formyl-N1-(5-phospho-D-ribosyl)glycinamide + L-glutamine + H2O => ADP + 2-(Formamido)-N1-(5-phospho-D-ribosyl)acetamidine + L-glutamate + H+ + phosphate | cytosol | 6.3.5.3 | ERR2221252.contigs.RAST.CDS.1641 and unknown gene and ERR2221252.contigs.RAST.CDS.1641 | -
phosphoribosylaminoimidazole synthase | ATP + 2-(Formamido)-N1-(5-phospho-D-ribosyl)acetamidine => ADP + 5-amino-1-(5-phospho-D-ribosyl)imidazole + 2 H+ + phosphate | cytosol | 6.3.3.1 | ERR2221252.contigs.RAST.CDS.1655 | -
Phosphoribosylaminoimidazole carboxylase | 5-amino-1-(5-phospho-D-ribosyl)imidazole + ATP + Bicarbonate => 5-amino-1-(5-phospho-D-ribosyl)imidazole-4-carboxylate + ADP + H+ + phosphate | cytosol | 4.1.1.21 | ERR2221252.contigs.RAST.CDS.2157 and unknown gene | -
phosphoribosylaminoimidazolesuccinocarboxamide synthase | 5-amino-1-(5-phospho-D-ribosyl)imidazole-4-carboxylate + L-aspartate + ATP => (S)-2-[5-Amino-1-(5-phospho-D-ribosyl)imidazole-4-carboxamido]succinate + ADP + H+ + phosphate | cytosol | 6.3.2.6 | ERR2221252.contigs.RAST.CDS.3551 | -
GAR transformylase-T | ATP + Formate + N1-(5-Phospho-D-ribosyl)glycinamide => ADP + N2-Formyl-N1-(5-phospho-D-ribosyl)glycinamide + H+ + phosphate | cytosol | 2.1.2.- | ERR2221252.contigs.RAST.CDS.940 | -